D-Alanine metabolism in Xylella fastidiosa (strain M12)
Subsystem of Path2Models BMID000000141229, a genome-scale metabolic model of Xylella fastidiosa (strain M12). It holds 2 reactions and 4 genes.
The model assigns no subsystems; reactions are grouped by the KEGG pathway of their KEGG reaction, so a group may be only a fragment of its pathway. Arrows are two-way because the pipeline did not curate directions.

1. D-alanine:D-alanine ligase (ADP-forming) (MNXR614_i), EC 6.3.2.4
   H(+) + D-alanyl-D-alanine + ADP + phosphate <-> 2 D-alanine zwitterion + ATP  (intracellular)
   Genes: Xfasm12_2046 or MetaCyc_GH0D_2086_MONOMER

2. alanine racemase (MNXR626_i), EC 5.1.1.1
   D-alanine zwitterion <-> L-alanine zwitterion  (intracellular)
   Genes: Xfasm12_1999 or MetaCyc_GH0D_2040_MONOMER

Genes: Xfasm12_2046, MetaCyc_GH0D_2086_MONOMER, Xfasm12_1999, MetaCyc_GH0D_2040_MONOMER